Benzoxazinoid biosynthesis in Listeria monocytogenes FSL R2-561
Subsystem of Path2Models BMID000000142416, a genome-scale metabolic model of Listeria monocytogenes FSL R2-561. It holds 1 reaction and 1 gene.
The model assigns no subsystems; reactions are grouped by the KEGG pathway of their KEGG reaction, so a group may be only a fragment of its pathway. Arrows are two-way because the pipeline did not curate directions.

1. (1S,2R)-1-C-(indol-3-yl)glycerol 3-phosphate D-glyceraldehyde-3-phosphate-lyase, EC 4.1.2.8, 4.2.1.20
   indole + D-glyceraldehyde 3-phosphate <-> (1S,2R)-1-C-(indol-3-yl)glycerol 3-phosphate(2-)  (intracellular)
   Genes: LMKG_00573